Sulfoquinovose metabolism - Enterobacter sp. JJBC
KEGG pathway entj00566
Organism: Enterobacter sp. JJBC (Prokaryotes > Bacteria > Enterobacteria > Enterobacter)
Projected from a reference pathway through KEGG orthologs, so not all of it need apply to this organism.
Only part of this genome's gene assignments is listed here.

[Sulfoquinovose degradation, sulfoglycolytic Embden-Meyerhof pathway, beta-sulfoquinovose => (S)-DHPS (module M01049, partly present)]
1) 6-Sulfo-beta-D-quinovose <=> 6-Deoxy-6-sulfo-D-fructose (R10765, EC 5.3.1.31). Catalysed by sulfoquinovose isomerase: yihS (RY075_22920).
2) 6-Deoxy-6-sulfo-D-fructose => 6-Deoxy-6-sulfo-D-fructose 1-phosphate. Reaction R10970.
3) 6-Deoxy-6-sulfo-D-fructose 1-phosphate => (2S)-3-Sulfolactaldehyde. 6-Deoxy-6-sulfo-D-fructose 1-phosphate <=> Glycerone phosphate + (2S)-3-Sulfolactaldehyde (R10760, EC 4.1.2.57). Catalysed by sulfofructosephosphate aldolase: yihT (RY075_22915).
4) (2S)-3-Sulfolactaldehyde => (2S)-2,3-Dihydroxypropane-1-sulfonate. (2S)-2,3-Dihydroxypropane-1-sulfonate + NAD+ <=> (2S)-3-Sulfolactaldehyde + NADH + H+ (R10719, EC 1.1.1.373). Catalysed by 4-hydroxybutyrate dehydrogenase / sulfolactaldehyde 3-reductase: yihU (RY075_22910).

[Further reactions]
(2R)-3-Sulfolactate <=> 3-Sulfopyruvate. (2R)-3-Sulfolactate + NAD+ <=> 3-Sulfopyruvate + NADH + H+ (R07136, EC 1.1.1.37). Catalysed by malate dehydrogenase: mdh (RY075_20775).
